One subsystem of BC01_69 (blhansen/GEM_method_review), a genome-scale metabolic model of an organism or community that the file does not name: 5 reactions and 4 genes.
The model file names no subsystems; reactions are grouped by the subsystem or pathway that their identifiers have in BiGG, VMH, KEGG or MetaCyc, so a group may be only a fragment of its pathway.

reaction | equation | compartment | EC | gene rule | PMID
cysteine oxidase | L-cysteine + dioxygen → 3-sulfino-L-alanine(1-) + 2 proton | cytoplasm | 1.13.11.20 | HGNC:1795 | -
3-Sulfino-L-alanine carboxy-lyase | 3-sulfino-L-alanine(1-) + 2 proton → carbon dioxide + hypotaurine | cytoplasm | 4.1.1.29 | HGNC:18966 or HGNC:4092 or HGNC:4093 | -
Hypotaurine oxidase | 2 hypotaurine + dioxygen → 2 taurine | cytoplasm | - | - | -
cysteinesulfinic acid oxidase | 2 3-sulfino-L-alanine(1-) + 2 proton + dioxygen → 2 L-cysteate(1-) | cytoplasm | - | - | -
3-Sulfoalanine carboxy-lyase | L-cysteate(1-) + proton → carbon dioxide + taurine | cytoplasm | 4.1.1.15, 4.1.1.29 | HGNC:18966 or HGNC:4092 or HGNC:4093 | -

Subsystem: Taurine and hypotaurine metabolism